Lipoic acid metabolism - Streptomyces sp. WP-1
KEGG pathway strw00785
Organism: Streptomyces sp. WP-1 (Prokaryotes > Bacteria > Actinomycetota > Streptomyces)
Genes are placed on KEGG's reference pathway by orthology. The organism may not use every step.
Only part of this genome's gene assignments is listed here.
Class: Metabolism > Metabolism of cofactors and vitamins

Pyruvate oxidation, pyruvate => acetyl-CoA (module M00307, complete in this genome):
Step 1: Pyruvate + Thiamin diphosphate => 2-(alpha-Hydroxyethyl)thiamine diphosphate. Pyruvate + Thiamin diphosphate <=> 2-(alpha-Hydroxyethyl)thiamine diphosphate + CO2 (R00014, EC 1.2.4.1). Catalysed by pyruvate dehydrogenase E1 component: aceE (QHG49_24215), aceE (QHG49_25220).
Step 2: 2-(alpha-Hydroxyethyl)thiamine diphosphate + Enzyme N6-(lipoyl)lysine <=> [Dihydrolipoyllysine-residue acetyltransferase] S-acetyldihydrolipoyllysine + Thiamin diphosphate (R03270, EC 1.2.4.1). Catalysed by pyruvate dehydrogenase E1 component: aceE.
Step 3: [Dihydrolipoyllysine-residue acetyltransferase] S-acetyldihydrolipoyllysine => Acetyl-CoA + Enzyme N6-(dihydrolipoyl)lysine. Acetyl-CoA + Enzyme N6-(dihydrolipoyl)lysine <=> CoA + [Dihydrolipoyllysine-residue acetyltransferase] S-acetyldihydrolipoyllysine (R02569, EC 2.3.1.12). Catalysed by pyruvate dehydrogenase E2 component (dihydrolipoyllysine-residue acetyltransferase): sucB (QHG49_25230).
  Alternative to steps 1-3: Pyruvate => Acetyl-CoA. Pyruvate + CoA + NAD+ <=> Acetyl-CoA + CO2 + NADH + H+ (R00209, EC 1.2.1.104). Catalysed by pyruvate dehydrogenase E1 component: aceE; dihydrolipoyl dehydrogenase: lpdA (QHG49_25235); pyruvate dehydrogenase E2 component (dihydrolipoyllysine-residue acetyltransferase): sucB.
Step 4: Enzyme N6-(dihydrolipoyl)lysine <=> Enzyme N6-(lipoyl)lysine. Enzyme N6-(dihydrolipoyl)lysine + NAD+ <=> Enzyme N6-(lipoyl)lysine + NADH + H+ (R07618, EC 1.8.1.4). Catalysed by dihydrolipoyl dehydrogenase: lpdA.

Lipoic acid biosynthesis, plants and bacteria, octanoyl-ACP => dihydrolipoyl-E2/H (module M00881, complete in this genome):
Step 1: Octanoyl-[acp] => [Lipoyl-carrier protein E2]-N6-octanoyl-L-lysine. Octanoyl-[acp] + Lipoyl-carrier protein E2 <=> [Lipoyl-carrier protein E2]-N6-octanoyl-L-lysine + Acyl-carrier protein (R12427, EC 2.3.1.181). Catalysed by lipoyl(octanoyl) transferase: lipB (QHG49_25180).
Step 2: [Lipoyl-carrier protein E2]-N6-octanoyl-L-lysine => Enzyme N6-(dihydrolipoyl)lysine. [Lipoyl-carrier protein E2]-N6-octanoyl-L-lysine + [Fe-S] cluster scaffold protein carrying a [4Fe-4S]2+ cluster + 2 S-Adenosyl-L-methionine + 2 Reduced [2Fe-2S] ferredoxin + 8 H+ <=> Enzyme N6-(dihydrolipoyl)lysine + [Fe-S] cluster scaffold protein + 2 Hydrogen sulfide + 4 Fe2+ + 2 L-Methionine + 2 5'-Deoxyadenosine + 2 Oxidized [2Fe-2S] ferredoxin (R12423, EC 2.8.1.8). Catalysed by lipoyl synthase: lipA (QHG49_25175).
Step 3: From the substrate of step 1: Octanoyl-[acp] => [Glycine cleavage system H]-N6-octanoyl-L-lysine. Octanoyl-[acp] + Glycine cleavage system H <=> [Glycine cleavage system H]-N6-octanoyl-L-lysine + Acyl-carrier protein (R12428, EC 2.3.1.181). Catalysed by lipoyl(octanoyl) transferase: lipB.
Step 4: [Glycine cleavage system H]-N6-octanoyl-L-lysine => Dihydrolipoylprotein. [Glycine cleavage system H]-N6-octanoyl-L-lysine + [Fe-S] cluster scaffold protein carrying a [4Fe-4S]2+ cluster + 2 S-Adenosyl-L-methionine + 2 Reduced [2Fe-2S] ferredoxin + 8 H+ <=> Dihydrolipoylprotein + [Fe-S] cluster scaffold protein + 2 Hydrogen sulfide + 4 Fe2+ + 2 L-Methionine + 2 5'-Deoxyadenosine + 2 Oxidized [2Fe-2S] ferredoxin (R12424, EC 2.8.1.8). Catalysed by lipoyl synthase: lipA.

Glycine cleavage system (module M00621, complete in this genome):
Step 1: Glycine + Lipoylprotein <=> [Protein]-S8-aminomethyldihydrolipoyllysine + CO2 (R03425, EC 1.4.4.2). Catalysed by glycine cleavage system P protein (glycine dehydrogenase): gcvP (QHG49_29385).
Step 2: [Protein]-S8-aminomethyldihydrolipoyllysine + Tetrahydrofolate <=> Dihydrolipoylprotein + 5,10-Methylenetetrahydrofolate + Ammonia (R04125, EC 2.1.2.10). Catalysed by glycine cleavage system T protein (aminomethyltransferase): gcvT (QHG49_11320).
Step 3: Dihydrolipoylprotein <=> Lipoylprotein. Dihydrolipoylprotein + NAD+ <=> Lipoylprotein + NADH + H+ (R03815, EC 1.8.1.4). Catalysed by dihydrolipoyl dehydrogenase: lpdA.
Step 4: From the substrate of step 2: Glycine + Tetrahydrofolate => Ammonia + 5,10-Methylenetetrahydrofolate. Glycine + Tetrahydrofolate + NAD+ <=> 5,10-Methylenetetrahydrofolate + Ammonia + CO2 + NADH + H+ (R01221, EC 1.4.1.27). Catalysed by glycine cleavage system P protein (glycine dehydrogenase): gcvP; dihydrolipoyl dehydrogenase: lpdA; glycine cleavage system T protein (aminomethyltransferase): gcvT; glycine cleavage system H protein: gcvH (QHG49_11325), gcvH (QHG49_29460).

Further reactions:
  Links Thiamin diphosphate + 3-Methyl-2-oxobutanoic acid and 2-Methyl-1-hydroxypropyl-ThPP. 3-Methyl-2-oxobutanoic acid + Thiamin diphosphate <=> 2-Methyl-1-hydroxypropyl-ThPP + CO2 (R07599, EC 1.2.4.4). Catalysed by 2-oxoisovalerate dehydrogenase E1 component subunit alpha: pdhA (QHG49_17220), pdhA (QHG49_17280); 2-oxoisovalerate dehydrogenase E1 component subunit beta: QHG49_17275.
  Links 2-Methyl-1-hydroxypropyl-ThPP + Enzyme N6-(lipoyl)lysine and Thiamin diphosphate + [Dihydrolipoyllysine-residue (2-methylpropanoyl)transferase] S-(2-methylpropanoyl)dihydrolipoyllysine. 2-Methyl-1-hydroxypropyl-ThPP + Enzyme N6-(lipoyl)lysine <=> [Dihydrolipoyllysine-residue (2-methylpropanoyl)transferase] S-(2-methylpropanoyl)dihydrolipoyllysine + Thiamin diphosphate (R07600, EC 1.2.4.4). Catalysed by 2-oxoisovalerate dehydrogenase E1 component subunit alpha: pdhA; 2-oxoisovalerate dehydrogenase E1 component subunit beta: QHG49_17275.
  Links Thiamin diphosphate + 4-Methyl-2-oxopentanoate and 3-Methyl-1-hydroxybutyl-ThPP. 4-Methyl-2-oxopentanoate + Thiamin diphosphate <=> 3-Methyl-1-hydroxybutyl-ThPP + CO2 (R07601, EC 1.2.4.4). Catalysed by 2-oxoisovalerate dehydrogenase E1 component subunit alpha: pdhA; 2-oxoisovalerate dehydrogenase E1 component subunit beta: QHG49_17275.
  Links 3-Methyl-1-hydroxybutyl-ThPP + Enzyme N6-(lipoyl)lysine and Thiamin diphosphate + [Dihydrolipoyllysine-residue (2-methylpropanoyl)transferase] S-(3-methylbutanoyl)dihydrolipoyllysine. 3-Methyl-1-hydroxybutyl-ThPP + Enzyme N6-(lipoyl)lysine <=> [Dihydrolipoyllysine-residue (2-methylpropanoyl)transferase] S-(3-methylbutanoyl)dihydrolipoyllysine + Thiamin diphosphate (R07602, EC 1.2.4.4). Catalysed by 2-oxoisovalerate dehydrogenase E1 component subunit alpha: pdhA; 2-oxoisovalerate dehydrogenase E1 component subunit beta: QHG49_17275.
  Links Thiamin diphosphate + (S)-3-Methyl-2-oxopentanoic acid and 2-Methyl-1-hydroxybutyl-ThPP. (S)-3-Methyl-2-oxopentanoic acid + Thiamin diphosphate <=> 2-Methyl-1-hydroxybutyl-ThPP + CO2 (R07603, EC 1.2.4.4). Catalysed by 2-oxoisovalerate dehydrogenase E1 component subunit alpha: pdhA; 2-oxoisovalerate dehydrogenase E1 component subunit beta: QHG49_17275.
  Links 2-Methyl-1-hydroxybutyl-ThPP + Enzyme N6-(lipoyl)lysine and Thiamin diphosphate + [Dihydrolipoyllysine-residue (2-methylpropanoyl)transferase] S-(2-methylbutanoyl)dihydrolipoyllysine. 2-Methyl-1-hydroxybutyl-ThPP + Enzyme N6-(lipoyl)lysine <=> [Dihydrolipoyllysine-residue (2-methylpropanoyl)transferase] S-(2-methylbutanoyl)dihydrolipoyllysine + Thiamin diphosphate (R07604, EC 1.2.4.4). Catalysed by 2-oxoisovalerate dehydrogenase E1 component subunit alpha: pdhA; 2-oxoisovalerate dehydrogenase E1 component subunit beta: QHG49_17275.

Modules complete in this genome:
  Glycine cleavage system (M00621)
  Pyruvate oxidation, pyruvate => acetyl-CoA (M00307)
  Lipoic acid biosynthesis, plants and bacteria, octanoyl-ACP => dihydrolipoyl-E2/H (M00881)
